Fatty acid degradation in Edwardsiella tarda C07-087
Subsystem of Path2Models BMID000000142259, a genome-scale metabolic model of Edwardsiella tarda C07-087. It holds 5 reactions and 6 genes.
The model assigns no subsystems; reactions are grouped by the KEGG pathway of their KEGG reaction, so a group may be only a fragment of its pathway. Arrows are two-way because the pipeline did not curate directions.

reaction | equation | compartment | EC | gene rule | PMID
Long-chain-fatty-acid:[acyl-carrier-protein] ligase (AMP-forming) | ATP + oleate + holo-[acyl-carrier protein] <-> diphosphate(3-) + AMP + acyl-[acyl-carrier protein] | intracellular | 6.2.1.20 | ETAC_13910 | -
Palmitate:CoA ligase (AMP-forming) | diphosphate(3-) + AMP + palmitoyl-CoA <-> palmitate + CoA + ATP | intracellular | 6.2.1.12, 6.2.1.3 | ETAC_03020 or ETAC_06860 | -
butanoyl-CoA:acetyl-CoA C-butanoyltransferase | CoA + 3-oxohexanoyl-CoA <-> acetyl-CoA(4-) + butanoyl-CoA | intracellular | 2.3.1.155, 2.3.1.16, 2.3.1.9 | ETAC_09215 | -
Acetyl-CoA:acetyl-CoA C-acetyltransferase | CoA + acetoacetyl-CoA(4-) <-> 2 acetyl-CoA(4-) | intracellular | 2.3.1.16, 2.3.1.9 | ETAC_09215 | -
primary_alcohol:NAD+ oxidoreductase | H(+) + NADH(2-) + aldehyde <-> NAD(+) + a primary alcohol | intracellular | 1.1.1.1, 1.1.1.71 | ETAC_03725 or ETAC_07080 | -

Genes: ETAC_13910, ETAC_09215, ETAC_03725, ETAC_07080, ETAC_03020, ETAC_06860